Cardiolipin Biosynthesis CL(20:4(5Z,8Z,11Z,14Z)/22:5(7Z,10Z,13Z,16Z,19Z)/20:3(11Z,14Z,17Z)/14:0) (SMP0341764)

Organism: Mus musculus
Category: Metabolite Pathway / Metabolic

Summary
Cardiolipin (CL) is an important component of the inner mitochondrial membrane where it constitutes about 20% of the total lipid composition. It is essential for the optimal function of numerous enzymes that are involved in mitochondrial energy metabolism (Wikipedia). Cardiolipin biosynthesis occurs mainly in the mitochondria, but there also exists an alternative synthesis route for CDP-diacylglycerol that takes place in the endoplasmic reticulum. This second route may supplement this pathway. All membrane-localized enzymes are coloured dark green in the image. First, dihydroxyacetone phosphate (or glycerone phosphate) from glycolysis is used by the cytosolic enzyme glycerol-3-phosphate dehydrogenase [NAD(+)] to synthesize sn-glycerol 3-phosphate. Second, the mitochondrial outer membrane enzyme glycerol-3-phosphate acyltransferase esterifies an acyl-group to the sn-1 position of sn-glycerol 3-phosphate to form 1-acyl-sn-glycerol 3-phosphate (lysophosphatidic acid or LPA). Third, the enzyme 1-acyl-sn-glycerol-3-phosphate acyltransferase converts LPA into phosphatidic acid (PA or 1,2-diacyl-sn-glycerol 3-phosphate) by esterifying an acyl-group to the sn-2 position of the glycerol backbone. PA is then transferred to the inner mitochondrial membrane to continue cardiolipin synthesis. Fourth, magnesium-dependent phosphatidate cytidylyltransferase catalyzes the conversion of PA into CDP-diacylglycerol. Fifth, CDP-diacylglycerol--glycerol-3-phosphate 3-phosphatidyltransferase synthesizes phosphatidylglycerophosphate (PGP). Sixth, phosphatidylglycerophosphatase and protein-tyrosine phosphatase dephosphorylates PGP to form phosphatidylglycerol (PG). Last, cardiolipin synthase catalyzes the synthesis of cardiolipin by transferring a phosphatidyl group from a second CDP-diacylglycerol to PG. It requires a divalent metal cation cofactor.

References
PMID 3027100, PMID 3755721, PMID 3015943, PMID 1721057, PMID 16682971, PMID 16141072